KBase model GCF_000091565.1: Inositol phosphate metabolism
Organism: Erwinia amylovora CFBP1430
5 reactions and 4 genes.
The model file names no subsystems; reactions are grouped by the subsystem or pathway that their identifiers have in BiGG, VMH, KEGG or MetaCyc, so a group may be only a fragment of its pathway.

1. 1D-myo-Inositol 1-phosphate phosphohydrolase, EC 3.1.3.25
   H2O + Inositol 1-phosphate -> Phosphate + L-Inositol  (cytosol)
   Genes: EAMY_RS29355

2. 1D-myo-Inositol 4-phosphate phosphohydrolase, EC 3.1.3.25
   H2O + Inositol 4-phosphate -> Phosphate + L-Inositol  (cytosol)
   Genes: EAMY_RS29355

3. 2,4,6/3,5-Pentahydroxycyclohexanone hydro-lyase, EC 4.2.1.44
   2-Inosose -> H2O + DKDI  (cytosol)
   Genes: EAMY_RS33495

4. 3D-(3,5/4)-Trihydroxycyclohexane-1,2-dione acylhydrolase (decyclizing), EC 3.7.1.-, 3.7.1.22
   H2O + DKDI -> H+ + 5-Deoxy glucuronic acid  (cytosol)
   Genes: EAMY_RS33505

5. 5-Deoxy-glucuranate isomerase, EC 5.3.1.-
   5-Deoxy glucuronic acid <-> DKH  (cytosol)
   Genes: EAMY_RS33520